Glyoxylate Metabolism in Escherichia coli BL21 (genome 511693.15)
Subsystem of BiGGr 511693_15, a genome-scale metabolic model of Escherichia coli BL21 (genome 511693.15). It holds 5 reactions and 4 genes.
The model file names no subsystems; reactions are grouped by the subsystem or pathway that their identifiers have in BiGG, VMH, KEGG or MetaCyc, so a group may be only a fragment of its pathway.

1. glycerate kinase, EC 2.7.1.31
   ATP(4-) + D-glycerate → 3-phosphonato-D-glycerate(3-) + ADP(3-) + hydron  (cytosol)
   Genes: HBIDNICO_00472
   Rhea 23516

2. glyoxalate carboligase, EC 4.1.1.47
   2 glyoxylate + hydron → 2-hydroxy-3-oxopropanoate + carbon dioxide  (cytosol)
   Genes: HBIDNICO_00466
   Rhea 10136

3. Glycolate dehydrogenase (NAD), EC 1.1.1.26, 1.1.1.29, 1.1.1.79
   glyoxylate + hydron + NADH(2-) → glycolate + NAD(1-)  (cytosol)
   Genes: HBIDNICO_03404 or HBIDNICO_01020
   Rhea 18229

4. Glycolate dehydrogenase (NADP), EC 1.1.1.79
   glyoxylate + hydron + NADPH(4-) → glycolate + NADP(3-)  (cytosol)
   Genes: HBIDNICO_01020 or HBIDNICO_03404
   Rhea 10992

5. Dehydroglycine Hydratase
   dehydroglycinate + water + hydron → glyoxylate + ammonium  (cytosol)
   Genes: none (spontaneous)
   Rhea 33347